One subsystem of Path2Models BMID000000141203, a genome-scale metabolic model of Haemophilus somnus (strain 2336): 1 reaction and 1 gene.
The model assigns no subsystems; reactions are grouped by the KEGG pathway of their KEGG reaction, so a group may be only a fragment of its pathway. Arrows are two-way because the pipeline did not curate directions.

reaction | equation | compartment | EC | gene rule | PMID
Toluene,NADPH:oxogen oxidoreductase (3-hydroxylating) | H2O + 3-phenylphenol + NADP(+) <-> H(+) + dioxygen + NADPH + toluene | intracellular | 1.14.13.- | tolQ [HSM_0132] | -

Subsystem: Toluene degradation